Path2Models BMID000000141405: Penicillin and cephalosporin biosynthesis
Organism: Acinetobacter baumannii (strain AYE)
2 reactions and 6 genes.
The model assigns no subsystems; reactions are grouped by the KEGG pathway of their KEGG reaction, so a group may be only a fragment of its pathway. Arrows are two-way because the pipeline did not curate directions.

reaction | equation | compartment | EC | gene rule | PMID
MNXR56509_i: Penicillin amidohydrolase | H2O + penicillin <-> 6-aminopenicillanic acid zwitterion + fatty acid anion | intracellular | 3.5.1.11 | ABAYE1713 or MetaCyc_GJXF_1665_MONOMER | -
MNXR60099_i: Penicillin hydrolase | H2O + penicillin <-> penicilloic acid | intracellular | 3.5.2.6 | ABAYE1110 or ABAYE2122 or ABAYE3619 or ABAYE3623 | -

Genes: ABAYE1713, MetaCyc_GJXF_1665_MONOMER, ABAYE1110, ABAYE2122, ABAYE3619, ABAYE3623